One subsystem of filtered-Reactions.tbl (DriesClose/Validation-PaRMMoSaHN), a genome-scale metabolic model of an organism or community that the file does not name: 4 reactions and 2 genes.

- H2O + UDP-N-acetylglucosamine → UDP + N-Acetyl-D-mannosamine in the cytosol. UDP-N-acetyl-D-glucosamine 2-epimerase (EC 5.1.3.14), encoded by EABAIN_06810. KEGG R00414; MetaNetX MNXR105025.
- UDP-N-acetylglucosamine ⇌ UDP-N-acetyl-D-mannosamine in the cytosol. UDP-N-acetyl-D-glucosamine 2-epimerase (EC 5.1.3.14), encoded by EABAIN_06810. MetaNetX MNXR105024.
- H2O + UDP-N-acetyl-D-mannosamine → UDP + N-Acetyl-D-mannosamine in the cytosol. N-acetyl-D-mannosamine N-acetylmannosaminohydrolase (EC 5.1.3.14), encoded by EABAIN_06810. MetaNetX MNXR107680.
- UDP-N-acetylglucosamine + Undecaprenylphosphate ⇌ UMP + Undecaprenyl diphospho N-acetyl-glucosamine in the cytosol. UDP-N-acetyl-D-glucosamine:undecaprenyl-phosphate N-acetyl-D-glucosamine phosphotransferase (EC 2.7.8.33), encoded by EABAIN_09780.

Subsystem: Escherichia coli serotype O:85/Salmonella enterica serotype O:17 O antigen biosynthesis